SRR9219993.asm1 (Gibbons-Lab/2021_microbiome_course_data): Glutathione metabolism
Organism: an organism or community that the file does not name
3 reactions and 4 genes.
The model file names no subsystems; reactions are grouped by the subsystem or pathway that their identifiers have in BiGG, VMH, KEGG or MetaCyc, so a group may be only a fragment of its pathway.

1. Glutathione peroxidase, EC 1.11.1.9
   2 Reduced glutathione + Hydrogen peroxide => Oxidized glutathione + 2 H2O  (extracellular space)
   Genes: k141_2916_97

2. Glutathione peridoxase, EC 1.11.1.9
   2 Reduced glutathione + Hydrogen peroxide => Oxidized glutathione + 2 H2O  (cytosol)
   Genes: k141_1315_49 or k141_2916_36 or k141_2916_97

3. Glutathione hydralase (periplasmic), EC 3.4.19.13
   Reduced glutathione + H2O => Cys Gly + L-Glutamate  (cytosol)
   Genes: k141_1835_108

Genes: k141_2916_97, k141_1315_49, k141_2916_36, k141_1835_108